Alanine, aspartate and glutamate metabolism in Methanococcus maripaludis S2
Subsystem of 2014_05_05_dde_model (marichards/methanococcus), a genome-scale metabolic model of Methanococcus maripaludis S2. It holds 8 reactions and 11 genes.
The model file names no subsystems; reactions are grouped by the subsystem or pathway that their identifiers have in BiGG, VMH, KEGG or MetaCyc, so a group may be only a fragment of its pathway.

1. L-Citrulline:L-aspartate ligase (AMP-forming) (rxn01434_c0), EC 6.3.4.5
   ATP + L-Aspartate + Citrulline <-> L-Argininosuccinate + PPi + AMP  (cytosol)
   Genes: fig|267377.1.peg.73

2. N-(L-Argininosuccinate) arginie-lyase (rxn00802_c0), EC 4.3.2.1
   L-Argininosuccinate <-> Fumarate + L-Arginine  (cytosol)
   Genes: fig|267377.1.peg.13

3. L-Alanine:NAD+ oxidoreductase (deaminating) (rxn00278_c0), EC 1.4.1.1
   H2O + L-Alanine + NAD <-> H + NADH + NH3 + Pyruvate  (cytosol)
   Genes: fig|267377.1.peg.1513

4. L-Glutamate:ammonia ligase (ADP-forming) (rxn00187_c0), EC 6.3.1.2
   ATP + NH3 + L-Glutamate -> H + Phosphate + ADP + L-Glutamine  (cytosol)
   Genes: fig|267377.1.peg.1206

5. L-Glutamine:D-fructose-6-phosphate aminotransferase (hexose (rxn00555_c0), EC 2.6.1.16
   D-fructose-6-phosphate + L-Glutamine <-> L-Glutamate + D-Glucosamine_phosphate  (cytosol)
   Genes: fig|267377.1.peg.1680

6. L-Aspartate:2-oxoglutarate aminotransferase (rxn00260_c0), EC 2.6.1.1
   L-Aspartate + 2-Oxoglutarate <-> Oxaloacetate + L-Glutamate  (cytosol)
   Genes: fig|267377.1.peg.1396 or fig|267377.1.peg.1216 or fig|267377.1.peg.1072

7. L-Glutamate:NADP+ oxidoreductase (transaminating) (rxn00085_c0), EC 1.4.1.13
   NADP + 2 L-Glutamate <-> H + NADPH + L-Glutamine + 2-Oxoglutarate  (cytosol)
   Genes: (fig|267377.1.peg.81 or fig|267377.1.peg.496) and unknown gene

8. L-aspartate:L-glutamine amido-ligase (AMP-forming) (rxn00416_c0), EC 6.3.5.4
   H2O + ATP + L-Aspartate + L-Glutamine -> PPi + L-Glutamate + AMP + L-Asparagine  (cytosol)
   Genes: fig|267377.1.peg.918